Transport in Staphylococcus condimenti
Subsystem of KBase model GCF_001618885.1, a genome-scale metabolic model of Staphylococcus condimenti. It holds 86 reactions and 80 genes.
The model file names no subsystems; reactions are grouped by the subsystem or pathway that their identifiers have in BiGG, VMH, KEGG or MetaCyc, so a group may be only a fragment of its pathway.

1. ADNt2r (rxn05318_c0)
   H+ [extracellular space] + Adenosine [extracellular space] ⇌ H+ [cytosol] + Adenosine [cytosol]
   Genes: A4G25_RS06780

2. L-methionine R-oxide transport via ABC system (rxn05614_c0)
   H2O [cytosol] + ATP [cytosol] + L-methionine R-oxide [extracellular space] → ADP [cytosol] + Phosphate [cytosol] + H+ [cytosol] + L-methionine R-oxide [cytosol]
   Genes: A4G25_RS09255 and A4G25_RS05375 and A4G25_RS12510 and A4G25_RS09260 and A4G25_RS05380

3. Lead (Pb+2) ABC transporter (rxn10344_c0)
   H2O [cytosol] + ATP [cytosol] + Pb [cytosol] → ADP [cytosol] + Phosphate [cytosol] + H+ [cytosol] + Pb [extracellular space]
   Genes: A4G25_RS12245

4. glycine transport in/out via proton symport (rxn05582_c0), EC 2.A.3.1.-
   Glycine [extracellular space] + H+ [extracellular space] ⇌ Glycine [cytosol] + H+ [cytosol]
   Genes: A4G25_RS00995 and A4G25_RS10555 and A4G25_RS09610

5. arsenobetaine transport in via proton symport (rxn05505_c0)
   H+ [extracellular space] + ARSENOBETAINE [extracellular space] ⇌ H+ [cytosol] + ARSENOBETAINE [cytosol]
   Genes: A4G25_RS02520 and A4G25_RS08615 and A4G25_RS08990 and A4G25_RS11685

6. oligopeptide-transporting ATPase (rxn05542_c0), EC 3.6.3.23, 3.A.1.5.-
   H2O [cytosol] + ATP [cytosol] + L-alanylglycine [extracellular space] → ADP [cytosol] + Phosphate [cytosol] + H+ [cytosol] + L-alanylglycine [cytosol]
   Genes: A4G25_RS04965 or A4G25_RS04975 or A4G25_RS04970 or (A4G25_RS02345 and A4G25_RS04960)

7. deoxyuridine transport in via proton symport (rxn09685_c0)
   H+ [extracellular space] + Deoxyuridine [extracellular space] ⇌ H+ [cytosol] + Deoxyuridine [cytosol]
   Genes: A4G25_RS06780

8. Dipeptide transport via ABC system (ala-thr) (rxn05545_c0), EC 3.A.1.5.-
   H2O [cytosol] + ATP [cytosol] + ala-L-Thr-L [extracellular space] → ADP [cytosol] + Phosphate [cytosol] + H+ [cytosol] + ala-L-Thr-L [cytosol]
   Genes: A4G25_RS04965 or A4G25_RS04975 or A4G25_RS04970 or (A4G25_RS02345 and A4G25_RS04960)

9. phosphate ABC transporter permease protein (rxn11268_c0)
   PPi [cytosol] + H+ [cytosol] → PPi [extracellular space] + H+ [extracellular space]
   Genes: A4G25_RS06140

10. Dipeptide transport via ABC system (ala-glu) (rxn05541_c0), EC 3.A.1.5.-
   H2O [cytosol] + ATP [cytosol] + ala-L-glu-L [extracellular space] → ADP [cytosol] + Phosphate [cytosol] + H+ [cytosol] + ala-L-glu-L [cytosol]
   Genes: A4G25_RS04965 or A4G25_RS04975 or A4G25_RS04970 or (A4G25_RS02345 and A4G25_RS04960)

11. salicin transport via PEP:Pyr PTS (rxn05647_c0)
   Phosphoenolpyruvate [cytosol] + Salicin [extracellular space] ⇌ Pyruvate [cytosol] + Salicin-6P [cytosol]
   Genes: A4G25_RS04170

12. Lactose transport via PEP:Pyr PTS (rxn10865_c0)
   Phosphoenolpyruvate [cytosol] + LACT [extracellular space] ⇌ Pyruvate [cytosol] + Lactose-6-phosphate [cytosol]
   Genes: A4G25_RS04595 or A4G25_RS04600 or A4G25_RS04595

13. INSt2r (rxn05316_c0)
   H+ [extracellular space] + Inosine [extracellular space] ⇌ H+ [cytosol] + Inosine [cytosol]
   Genes: A4G25_RS06780

14. Transport of cytidine, extracellular (rxn05198_c0)
   H+ [extracellular space] + Cytidine [extracellular space] ⇌ H+ [cytosol] + Cytidine [cytosol]
   Genes: A4G25_RS06780

15. glycerol-3-phosphate transport in via proton symport (rxn05578_c0)
   H+ [extracellular space] + Glycerol-3-phosphate [extracellular space] ⇌ H+ [cytosol] + Glycerol-3-phosphate [cytosol]
   Genes: A4G25_RS11030

16. Transport of thymidine, extracellular (rxn05200_c0)
   H+ [extracellular space] + Thymidine [extracellular space] ⇌ H+ [cytosol] + Thymidine [cytosol]
   Genes: A4G25_RS06780

17. Branched chain amino acid:H+ symporter (Leucine) (rxn05243_c0)
   H+ [extracellular space] + L-Leucine [extracellular space] ⇌ H+ [cytosol] + L-Leucine [cytosol]
   Genes: A4G25_RS02225 and A4G25_RS05585

18. oligopeptide-transporting ATPase (rxn05539_c0), EC 3.6.3.23, 3.A.1.5.-
   H2O [cytosol] + ATP [cytosol] + Cys-Gly [extracellular space] → ADP [cytosol] + Phosphate [cytosol] + H+ [cytosol] + Cys-Gly [cytosol]
   Genes: A4G25_RS04965 or A4G25_RS04975 or A4G25_RS04970 or (A4G25_RS02345 and A4G25_RS04960)

19. nickel transport via ABC system (rxn05174_c0), EC 3.6.3.24, 7.2.2.i
   H2O [cytosol] + ATP [cytosol] + Ni2+ [extracellular space] → ADP [cytosol] + Phosphate [cytosol] + H+ [cytosol] + Ni2+ [cytosol]
   Genes: A4G25_RS10225

20. oligopeptide-transporting ATPase (rxn05535_c0), EC 3.6.3.23, 3.A.1.5.-
   H2O [cytosol] + ATP [cytosol] + Gly-Met [extracellular space] → ADP [cytosol] + Phosphate [cytosol] + H+ [cytosol] + Gly-Met [cytosol]
   Genes: A4G25_RS04965 or A4G25_RS04975 or A4G25_RS04970 or (A4G25_RS02345 and A4G25_RS04960)

21. cytochrome oxidase bo3 (ubiquinol-8: 2.5 protons) (rxn10113_c0)
   0.5 O2 [cytosol] + 2.5 H+ [cytosol] + Ubiquinol-8 [cytosol] → H2O [cytosol] + 2.5 H+ [extracellular space] + Ubiquinone-8 [cytosol]
   Genes: (A4G25_RS04160 and A4G25_RS04155) or A4G25_RS03890 or (A4G25_RS04305 and A4G25_RS04300 and A4G25_RS04295 and A4G25_RS06025 and A4G25_RS04310 and A4G25_RS06030)

22. Transport of deoxyadenosine, extracellular (rxn05317_c0)
   H+ [extracellular space] + Deoxyadenosine [extracellular space] ⇌ H+ [cytosol] + Deoxyadenosine [cytosol]
   Genes: A4G25_RS06780

23. Choline ABC transport (rxn05184_c0)
   H2O [cytosol] + ATP [cytosol] + Choline sulfate [extracellular space] → ADP [cytosol] + Phosphate [cytosol] + H+ [cytosol] + Choline sulfate [cytosol]
   Genes: A4G25_RS10490 and A4G25_RS10480 and A4G25_RS10475 and A4G25_RS10485 and A4G25_RS08975

24. oligopeptide-transporting ATPase (rxn05533_c0), EC 3.6.3.23, 3.A.1.5.-
   H2O [cytosol] + ATP [cytosol] + ala-L-asp-L [extracellular space] → ADP [cytosol] + Phosphate [cytosol] + H+ [cytosol] + ala-L-asp-L [cytosol]
   Genes: A4G25_RS04965 or A4G25_RS04975 or A4G25_RS04970 or (A4G25_RS02345 and A4G25_RS04960)

25. Transport of deoxycytidine, extracellular (rxn05205_c0)
   H+ [extracellular space] + Deoxycytidine [extracellular space] ⇌ H+ [cytosol] + Deoxycytidine [cytosol]
   Genes: A4G25_RS06780

26. Branched chain amino acid:H+ symporter (Isoleucine) (rxn05244_c0)
   H+ [extracellular space] + L-Isoleucine [extracellular space] ⇌ H+ [cytosol] + L-Isoleucine [cytosol]
   Genes: A4G25_RS02225 and A4G25_RS05585

27. melibiose transport in via symport (rxn05612_c0)
   H+ [extracellular space] + Melibiose [extracellular space] ⇌ H+ [cytosol] + Melibiose [cytosol]
   Genes: A4G25_RS10310

28. Gly-Phe ABC transporters (rxn12850_c0), EC 3.A.1.5.-
   H2O [cytosol] + ATP [cytosol] + Gly-Phe [extracellular space] → ADP [cytosol] + Phosphate [cytosol] + H+ [cytosol] + Gly-Phe [cytosol]
   Genes: A4G25_RS04965 or A4G25_RS04975 or A4G25_RS04970 or (A4G25_RS02345 and A4G25_RS04960)

29. D-serine transport via proton symport (rxn05649_c0), EC 2.A.3.1.-
   H+ [extracellular space] + D-Serine [extracellular space] ⇌ H+ [cytosol] + D-Serine [cytosol]
   Genes: A4G25_RS00995 and A4G25_RS10555 and A4G25_RS09610

30. SERt2 (rxn05307_c0), EC 2.A.42.-.-
   L-Serine [extracellular space] + H+ [extracellular space] ⇌ L-Serine [cytosol] + H+ [cytosol]
   Genes: A4G25_RS00995 and A4G25_RS10555 and A4G25_RS09610

31. ferrichrome transport via ABC system (rxn05188_c0)
   H2O [cytosol] + ATP [cytosol] + Ferrichrome [extracellular space] → ADP [cytosol] + Phosphate [cytosol] + H+ [cytosol] + Ferrichrome [cytosol]
   Genes: (A4G25_RS05770 and A4G25_RS05765 and A4G25_RS05760 and A4G25_RS05755) or (A4G25_RS11735 and A4G25_RS11730) or (A4G25_RS11725 and A4G25_RS03040 and A4G25_RS02645)

32. L-alanine transport in via proton symport (rxn05496_c0)
   L-Alanine [extracellular space] + H+ [extracellular space] ⇌ L-Alanine [cytosol] + H+ [cytosol]
   Genes: A4G25_RS02485

33. Alanine-Sodium symporter (rxn05215_c0)
   L-Alanine [extracellular space] + Na+ [extracellular space] ⇌ L-Alanine [cytosol] + Na+ [cytosol]
   Genes: A4G25_RS04855

34. Butyro-betaine ABC transport (rxn05193_c0)
   H2O [cytosol] + ATP [cytosol] + Butyro-betaine [extracellular space] → ADP [cytosol] + Phosphate [cytosol] + H+ [cytosol] + Butyro-betaine [cytosol]
   Genes: A4G25_RS05830

35. Gly-Cys ABC transporters (rxn12848_c0), EC 3.A.1.5.-
   H2O [cytosol] + ATP [cytosol] + Gly-Cys [extracellular space] → ADP [cytosol] + Phosphate [cytosol] + H+ [cytosol] + Gly-Cys [cytosol]
   Genes: A4G25_RS04965 or A4G25_RS04975 or A4G25_RS04970 or (A4G25_RS02345 and A4G25_RS04960)

36. deoxyguanosine transport in via proton symport (rxn09688_c0)
   H+ [extracellular space] + Deoxyguanosine [extracellular space] ⇌ H+ [cytosol] + Deoxyguanosine [cytosol]
   Genes: A4G25_RS06780

37. Xanthine ion-coupled transport (rxn05202_c0), EC 2.A.40.-.-
   H+ [extracellular space] + XAN [extracellular space] ⇌ H+ [cytosol] + XAN [cytosol]
   Genes: A4G25_RS07535

38. oligopeptide-transporting ATPase (rxn05547_c0), EC 3.6.3.23, 3.A.1.5.-
   H2O [cytosol] + ATP [cytosol] + Gly-Gln [extracellular space] → ADP [cytosol] + Phosphate [cytosol] + H+ [cytosol] + Gly-Gln [cytosol]
   Genes: A4G25_RS04965 or A4G25_RS04975 or A4G25_RS04970 or (A4G25_RS02345 and A4G25_RS04960)

39. riboflavin transport in via proton symport (rxn05645_c0)
   H+ [extracellular space] + Riboflavin [extracellular space] ⇌ H+ [cytosol] + Riboflavin [cytosol]
   Genes: A4G25_RS01890

40. deoxyinosine transport in via proton symport (rxn09687_c0)
   H+ [extracellular space] + Deoxyinosine [extracellular space] ⇌ H+ [cytosol] + Deoxyinosine [cytosol]
   Genes: A4G25_RS06780

41. iron (III) dicitrate transport via ABC system (rxn05557_c0)
   H2O [cytosol] + ATP [cytosol] + 2 Citrate [extracellular space] + fe3 [extracellular space] → ADP [cytosol] + Phosphate [cytosol] + H+ [cytosol] + 2 Citrate [cytosol] + fe3 [cytosol]
   Genes: A4G25_RS06375

42. ATP phosphohydrolase (vitamin B12-importing) (rxn05515_c0), EC 3.6.3.33
   H2O [cytosol] + ATP [cytosol] + Vitamin B12r [extracellular space] → ADP [cytosol] + Phosphate [cytosol] + H+ [cytosol] + Vitamin B12r [cytosol]
   Genes: A4G25_RS06380

43. Heme transport via ABC system (rxn05148_c0)
   H2O [cytosol] + ATP [cytosol] + Heme [extracellular space] → ADP [cytosol] + Phosphate [cytosol] + Heme [cytosol] + H+ [cytosol]
   Genes: A4G25_RS11725 and A4G25_RS02645 and A4G25_RS03040 and A4G25_RS11735 and A4G25_RS11730

44. D-alanine transport via proton symport (rxn05494_c0), EC 2.A.3.1.-
   H+ [extracellular space] + D-Alanine [extracellular space] ⇌ H+ [cytosol] + D-Alanine [cytosol]
   Genes: (A4G25_RS00995 and A4G25_RS10555 and A4G25_RS09610) or A4G25_RS02485 or (A4G25_RS00995 and A4G25_RS10555 and A4G25_RS09610)

45. Na+/malate symporter (rxn05207_c0)
   L-Malate [extracellular space] + Na+ [extracellular space] ⇌ L-Malate [cytosol] + Na+ [cytosol]
   Genes: A4G25_RS08095

46. Maltose permease MAL31 (rxn05605_c0), EC 2.A.56.-.-
   H+ [extracellular space] + L-Malate [extracellular space] ⇌ H+ [cytosol] + L-Malate [cytosol]
   Genes: A4G25_RS08095

47. monosaccharide-transporting ATPase (rxn05549_c0), EC 3.6.3.17
   H2O [cytosol] + ATP [cytosol] + Thyminose [extracellular space] → ADP [cytosol] + Phosphate [cytosol] + H+ [cytosol] + Thyminose [cytosol]
   Genes: A4G25_RS08160

48. Arsenate transporter (rxn05506_c0)
   Arsenate [cytosol] → Arsenate [extracellular space]
   Genes: A4G25_RS04345

49. Inorganic phosphate transporter (rxn05312_c0), EC 2.A.20.-.-
   Phosphate [cytosol] + H+ [cytosol] → Phosphate [extracellular space] + H+ [extracellular space]
   Genes: A4G25_RS06140

50. Gly-Try ABC transporters (rxn12851_c0), EC 3.A.1.5.-
   H2O [cytosol] + ATP [cytosol] + Gly-Tyr [extracellular space] → ADP [cytosol] + Phosphate [cytosol] + H+ [cytosol] + Gly-Tyr [cytosol]
   Genes: A4G25_RS04965 or A4G25_RS04975 or A4G25_RS04970 or (A4G25_RS02345 and A4G25_RS04960)

51. Proton sodium antiport (rxn05209_c0)
   H+ [cytosol] + Na+ [extracellular space] ⇌ H+ [extracellular space] + Na+ [cytosol]
   Genes: (A4G25_RS06320 and A4G25_RS04875) or (A4G25_RS06320 and A4G25_RS11165 and A4G25_RS08870 and A4G25_RS04875)

52. Glycine betaine transport via proton symport, reversible (rxn05579_c0), EC 2.A.1.6.-
   H+ [extracellular space] + BET [extracellular space] ⇌ H+ [cytosol] + BET [cytosol]
   Genes: A4G25_RS08990 and A4G25_RS02520 and A4G25_RS08615 and A4G25_RS11685

53. cobalt transport in/out via permease (no H+) (rxn10474_c0)
   Co2+ [cytosol] ⇌ Co2+ [extracellular space]
   Genes: A4G25_RS10760 and A4G25_RS08250 and A4G25_RS08255 and A4G25_RS10890

54. arsenobetaine transport in via ABC system (rxn05504_c0)
   H2O [cytosol] + ATP [cytosol] + ARSENOBETAINE [extracellular space] → ADP [cytosol] + Phosphate [cytosol] + H+ [cytosol] + ARSENOBETAINE [cytosol]
   Genes: A4G25_RS05830

55. L-methionine S-oxide transport via ABC system (rxn05613_c0)
   H2O [cytosol] + ATP [cytosol] + L-Methionine S-oxide [extracellular space] → ADP [cytosol] + Phosphate [cytosol] + H+ [cytosol] + L-Methionine S-oxide [cytosol]
   Genes: A4G25_RS09255 and A4G25_RS12510 and A4G25_RS05375 and A4G25_RS09260 and A4G25_RS05380

56. Transport of a-ketoglutarate, extracellular (rxn05493_c0), EC 2.A.1.6.-
   2-Oxoglutarate [extracellular space] + H+ [extracellular space] ⇌ 2-Oxoglutarate [cytosol] + H+ [cytosol]
   Genes: A4G25_RS08095

57. oligopeptide-transporting ATPase (rxn05544_c0), EC 3.6.3.23, 3.A.1.5.-
   H2O [cytosol] + ATP [cytosol] + Ala-Leu [extracellular space] → ADP [cytosol] + Phosphate [cytosol] + H+ [cytosol] + Ala-Leu [cytosol]
   Genes: A4G25_RS04965 or A4G25_RS04975 or A4G25_RS04970 or (A4G25_RS02345 and A4G25_RS04960)

58. oligopeptide-transporting ATPase (rxn05537_c0), EC 3.6.3.23
   H2O [cytosol] + ATP [cytosol] + gly-asp-L [extracellular space] → ADP [cytosol] + Phosphate [cytosol] + H+ [cytosol] + gly-asp-L [cytosol]
   Genes: A4G25_RS04965 or A4G25_RS04975 or A4G25_RS04970 or (A4G25_RS02345 and A4G25_RS04960)

59. Fe(III)dicitrate-ABC transport (rxn05189_c0), EC 3.6.3.34, 7.2.2.r
   H2O [cytosol] + ATP [cytosol] + Fe(III)dicitrate [extracellular space] → ADP [cytosol] + Phosphate [cytosol] + H+ [cytosol] + Fe(III)dicitrate [cytosol]
   Genes: A4G25_RS06375

60. nitrate transport in via proton symport (rxn05627_c0)
   H+ [extracellular space] + Nitrate [extracellular space] ⇌ H+ [cytosol] + Nitrate [cytosol]
   Genes: A4G25_RS10705

61. Dipeptide transport via ABC system (gly-pro-L) (rxn05538_c0), EC 3.A.1.5.-
   H2O [cytosol] + ATP [cytosol] + gly-pro-L [extracellular space] → ADP [cytosol] + Phosphate [cytosol] + H+ [cytosol] + gly-pro-L [cytosol]
   Genes: A4G25_RS04965 or A4G25_RS04975 or A4G25_RS04970 or (A4G25_RS02345 and A4G25_RS04960)

62. sulfate transport in via proton symport (rxn05651_c0), EC 2.A.53.-.-
   Sulfate [extracellular space] + H+ [extracellular space] ⇌ Sulfate [cytosol] + H+ [cytosol]
   Genes: A4G25_RS11000

63. D-ribose transport out via ABC system (rxn05644_c0), EC 3.A.1.2.-
   H2O [cytosol] + ATP [cytosol] + D-Ribose [cytosol] → ADP [cytosol] + Phosphate [cytosol] + H+ [cytosol] + D-Ribose [extracellular space]
   Genes: A4G25_RS08160

64. Gly-Leu ABC transporters (rxn12849_c0), EC 3.A.1.5.-
   H2O [cytosol] + ATP [cytosol] + Gly-Leu [extracellular space] → ADP [cytosol] + Phosphate [cytosol] + H+ [cytosol] + Gly-Leu [cytosol]
   Genes: A4G25_RS04965 or A4G25_RS04975 or A4G25_RS04970 or (A4G25_RS02345 and A4G25_RS04960)

65. Biotin ABC transporter (rxn05223_c0)
   H2O [cytosol] + ATP [cytosol] + BIOT [extracellular space] → ADP [cytosol] + Phosphate [cytosol] + H+ [cytosol] + BIOT [cytosol]
   Genes: A4G25_RS09055 and A4G25_RS11250

66. ABC-type manganese permease complex (rxn05149_c0), EC 3.6.3.35, 3.A.1.15.-, 7.2.2.c
   H2O [cytosol] + ATP [cytosol] + Mn2+ [extracellular space] → ADP [cytosol] + Phosphate [cytosol] + Mn2+ [cytosol] + H+ [cytosol]
   Genes: A4G25_RS06310 and A4G25_RS06315 and A4G25_RS06305

67. O2 transport via diffusion (rxn05468_c0)
   O2 [extracellular space] ⇌ O2 [cytosol]

68. Vitamin ABC transport (rxn05187_c0)
   H2O [cytosol] + ATP [cytosol] + Vitamin B12 [extracellular space] → ADP [cytosol] + Phosphate [cytosol] + H+ [cytosol] + Vitamin B12 [cytosol]
   Genes: A4G25_RS06380

69. choline transport via proton symport (rxn09692_c0)
   H+ [extracellular space] + Choline [extracellular space] ⇌ H+ [cytosol] + Choline [cytosol]
   Genes: A4G25_RS09385

70. Dipeptide transport via ABC system (gly-glu) (rxn05534_c0)
   H2O [cytosol] + ATP [cytosol] + gly-glu-L [extracellular space] → ADP [cytosol] + Phosphate [cytosol] + H+ [cytosol] + gly-glu-L [cytosol]
   Genes: A4G25_RS04965 or A4G25_RS04975 or A4G25_RS04970 or (A4G25_RS02345 and A4G25_RS04960)

71. L-valine transport in via proton symport (rxn05669_c0)
   H+ [extracellular space] + L-Valine [extracellular space] ⇌ H+ [cytosol] + L-Valine [cytosol]
   Genes: A4G25_RS02225 and A4G25_RS05585

72. oligopeptide-transporting ATPase (rxn05540_c0), EC 3.6.3.23, 3.A.1.5.-
   H2O [cytosol] + ATP [cytosol] + Ala-Gln [extracellular space] → ADP [cytosol] + Phosphate [cytosol] + H+ [cytosol] + Ala-Gln [cytosol]
   Genes: A4G25_RS04965 or A4G25_RS04975 or A4G25_RS04970 or (A4G25_RS02345 and A4G25_RS04960)

73. Uracil permease (rxn05197_c0), EC 2.A.40.-.-
   H+ [extracellular space] + Uracil [extracellular space] ⇌ H+ [cytosol] + Uracil [cytosol]
   Genes: A4G25_RS03320

74. Dipeptide transport via ABC system (met-ala) (rxn05536_c0), EC 3.A.1.5.-
   H2O [cytosol] + ATP [cytosol] + met-L-ala-L [extracellular space] → ADP [cytosol] + Phosphate [cytosol] + H+ [cytosol] + met-L-ala-L [cytosol]
   Genes: A4G25_RS04965 or A4G25_RS04975 or A4G25_RS04970 or (A4G25_RS02345 and A4G25_RS04960)

75. Dipeptide transport via ABC system (gly-asn) (rxn05546_c0), EC 3.A.1.5.-
   H2O [cytosol] + ATP [cytosol] + gly-asn-L [extracellular space] → ADP [cytosol] + Phosphate [cytosol] + H+ [cytosol] + gly-asn-L [cytosol]
   Genes: A4G25_RS04965 or A4G25_RS04975 or A4G25_RS04970 or (A4G25_RS02345 and A4G25_RS04960)

76. oligopeptide-transporting ATPase (rxn05543_c0), EC 3.6.3.23, 3.A.1.5.-
   H2O [cytosol] + ATP [cytosol] + Ala-His [extracellular space] → ADP [cytosol] + Phosphate [cytosol] + H+ [cytosol] + Ala-His [cytosol]
   Genes: A4G25_RS04965 or A4G25_RS04975 or A4G25_RS04970 or (A4G25_RS02345 and A4G25_RS04960)

77. Myo-inositol transporter 1 (rxn05593_c0)
   H+ [extracellular space] + L-Inositol [extracellular space] ⇌ H+ [cytosol] + L-Inositol [cytosol]
   Genes: A4G25_RS10780

78. CO2 transporter via diffusion (rxn05467_c0)
   CO2 [extracellular space] ⇌ CO2 [cytosol]

79. chlorideion transport out via diffusion (rxn10473_c0)
   Cl- [extracellular space] → Cl- [cytosol]

80. Ammonia transport via diffusion (rxn05466_c0)
   NH3 [extracellular space] → NH3 [cytosol]

81. Copper transport via ABC system (rxn10481_c0)
   H2O [cytosol] + ATP [cytosol] + Cu2+ [extracellular space] → ADP [cytosol] + Phosphate [cytosol] + Cu2+ [cytosol] + H+ [cytosol]
   Genes: A4G25_RS12245

82. Copper-transporting ATPase (rxn05528_c0), EC 3.6.3.-, 3.6.3.4, 3.A.3.-.-
   H2O [cytosol] + ATP [cytosol] + Cu2+ [cytosol] → ADP [cytosol] + Phosphate [cytosol] + Cu2+ [extracellular space] + H+ [cytosol]
   Genes: A4G25_RS12245

83. Mg2+-importing ATPase (rxn10571_c0), EC 3.6.3.2, 7.2.2.m
   H2O [cytosol] + ATP [cytosol] + Mg [extracellular space] → ADP [cytosol] + Phosphate [cytosol] + H+ [cytosol] + Mg [cytosol]

84. magnesium transport in/out via permease (no H+) (rxn05616_c0), EC 1.A.35.-.-
   Mg [cytosol] ⇌ Mg [extracellular space]
   Genes: A4G25_RS08250 and A4G25_RS08255 and A4G25_RS10760 and A4G25_RS10890

85. EX_pro_L_e (rxn10945_c0)
   L-Proline [cytosol] ⇌ L-Proline [extracellular space]
   Genes: A4G25_RS06525

86. L-proline transport in via proton symport (rxn05638_c0)
   H+ [extracellular space] + L-Proline [extracellular space] ⇌ H+ [cytosol] + L-Proline [cytosol]
   Genes: A4G25_RS06525